Nitrogen cycle - Flavobacterium fluviale
KEGG pathway ffl01310
Organism: Flavobacterium fluviale (Prokaryotes > Bacteria > Bacteroidota > Flavobacterium)
Genes are placed on KEGG's reference pathway by orthology. The organism may not use every step.
Class: Pathway map

Assimilatory nitrate reduction, nitrate => ammonia (module M00531, partly present)
(1) Nitrate => Nitrite. Nitrite + H2O + 2 Oxidized ferredoxin <=> Nitrate + 2 Reduced ferredoxin (R00791, EC 1.7.7.2). Catalysed by ferredoxin-nitrate reductase: HYN86_19010. Alternatively: Nitrite + Acceptor + H2O <=> Nitrate + Reduced acceptor (R00798, EC 1.7.99.-). Catalysed by assimilatory nitrate reductase catalytic subunit: HYN86_09120.
(2) Nitrite => Ammonia. Ammonia + 3 NAD+ + 2 H2O <=> Nitrite + 3 NADH + 3 H+ (R00787, EC 1.7.1.15). Catalysed by nitrite reductase (NADH) large subunit: HYN86_18965; nitrite reductase (NADH) small subunit: nirD (HYN86_18970).

Further reactions
- Nitrite => Nitric oxide. Nitric oxide + H2O + Ferricytochrome c <=> Nitrite + Ferrocytochrome c + H+ (R00783, EC 1.7.2.1). Catalysed by nitrite reductase (NO-forming): nirK (HYN86_11315).
- Nitrite => Nitric oxide. Nitric oxide + H2O + Oxidized azurin <=> Nitrite + Reduced azurin + H+ (R00785, EC 1.7.2.1). Catalysed by nitrite reductase (NO-forming): nirK.
- Nitric oxide => Nitrous oxide. 2 Nitric oxide + 2 Ferrocytochrome c + 2 H+ <=> Nitrous oxide + 2 Ferricytochrome c + H2O (R00294, EC 1.7.2.5). Catalysed by nitric oxide reductase subunit B: HYN86_11290.
